Achromobacter xylosoxidans GCA_001298795.1 (cristalzucsd/Achromobacter_xylosoxidans): genome-scale metabolic model of Achromobacter xylosoxidans
File GCA_001298795.mat in the GitHub repository cristalzucsd/Achromobacter_xylosoxidans.

The model has 2105 reactions, 1763 metabolites and 1167 genes. Metabolites by compartment: cytoplasm 1006, periplasm 395, extracellular 362.
The model file names no subsystems; reactions are grouped by the subsystem or pathway that their identifiers have in BiGG, VMH, KEGG or MetaCyc, so a group may be only a fragment of its pathway.

Subsystems (reactions, genes):
- Exchange and demand reactions: 356, 0
- Transport, Inner Membrane: 252, 217
- Cofactor and Prosthetic Group Biosynthesis: 185, 151
- Alternate Carbon Metabolism: 168, 151
- Glycerophospholipid metabolism: 159, 31
- Nucleotide Salvage Pathway: 125, 58
- Cell Envelope Biosynthesis: 113, 66
- Transport, Outer Membrane Porin: 92, 37
- Inorganic Ion Transport and Metabolism: 78, 56
- Membrane Lipid Metabolism: 43, 40
- Transport: 40, 3
- Lipopolysaccharide Biosynthesis / Recycling: 39, 32
- Arginine and proline metabolism: 35, 32
- Murein Recycling: 32, 25
- Oxidative Phosphorylation: 30, 71
- Purine and Pyrimidine Biosynthesis: 27, 22
- Transport, Outer Membrane: 27, 13
- Tyrosine, Tryptophan, and Phenylalanine Metabolism: 22, 40
- Glycolysis / Gluconeogenesis: 19, 24
- Threonine and Lysine Metabolism: 19, 23
- Reactions with no subsystem: 19, 9
- Glycine and Serine Metabolism: 18, 31
- Nitrogen metabolism: 17, 18
- Methionine Metabolism: 17, 20
- Valine, leucine, and isoleucine metabolism: 16, 21
- Histidine metabolism: 14, 18
- Murein Biosynthesis: 14, 12
- Cysteine Metabolism: 13, 32
- Pentose phosphate pathway: 11, 11
- Pyruvate metabolism: 10, 12
- Citric Acid Cycle: 9, 22
- Alanine and Aspartate Metabolism: 9, 8
- Anaplerotic Reactions: 8, 10
- Folate Metabolism: 8, 18
- Metabolite Repair: 8, 2
- Methylglyoxal Metabolism: 6, 8
- Glutamate metabolism: 6, 12
- Intracellular demand: 6, 0
- Glyoxylate Metabolism: 5, 5
- Tyrosine metabolism: 4, 4
- Amino Acid Metabolism: 4, 0
- Valine, leucine and isoleucine degradation: 3, 7
- ROS Detoxification: 2, 5
- Alternate Carbon: 2, 1
- Biomass and maintenance functions: 2, 2
- Butanoate metabolism: 1, 2
- Nucleotides and nucleic acids: 1, 1
- Glycine, serine and threonine metabolism: 1, 1
- Alternate Carbon and Nitrogen source, Amines and Polyamines Metabolism: 1, 1
- Sulfite metabolism: 1, 2
- Other Amino Acid Metabolism: 1, 3
- Selenoamino acid metabolism: 1, 1
- Cofactor and Prosthetic Group Metabolism: 1, 7
- Iron uptake and metabolism: 1, 1
- Benzoate degradation: 1, 9
- Glutathione metabolism: 1, 1
- Terpenoid backbone biosynthesis: 1, 1
- Riboflavin metabolism: 1, 1

Biomass reaction E. coli biomass objective function (iML1515) - core - with 75.37 GAM estimate: 0.000714625 10-Formyltetrahydrofolate [cytoplasm] + 0.000714625 Pyridoxal 5'-phosphate [cytoplasm] + 0.000492846 Two disacharide linked murein units, tripeptide crosslinked tetrapeptide (A2pm->D-ala) (middle of chain) [periplasm] + 0.192098 L-Threonine [cytoplasm] + 0.000714625 Reduced glutathione [cytoplasm] + 0.000714625 Thiamine diphosphate [cytoplasm] + 0.000255337 Nickel [cytoplasm] + 0.000546247 Manganese [cytoplasm] + 2.24322e-05 Molybdopterin guanine dinucleotide [cytoplasm] + 0.000714625 Siroheme [cytoplasm] + 0.279582 L-Serine [cytoplasm] + 0.176177 CTP [cytoplasm] + 0.000894083 Acetyl-CoA [cytoplasm] + 0.237993 L-Arginine [cytoplasm] + 0.315858 L-Aspartate [cytoplasm] + 0.00109567 Two linked disacharide tripeptide murein units (uncrosslinked, middle of chain) [periplasm] + 0.000714625 5-Methyltetrahydrofolate [cytoplasm] + 0.00586762 Nicotinamide adenine dinucleotide [cytoplasm] + 0.00685773 Magnesium [cytoplasm] + 0.438244 L-Methionine [cytoplasm] + 0.010287 Ammonium [cytoplasm] + 0.000714625 Chorismate [cytoplasm] + 0.000269566 Zinc [cytoplasm] + 0.000714625 Ubiquinol-8 [cytoplasm] + 0.550902 L-Tyrosine [cytoplasm] + 0.0116256 L-Cysteine [cytoplasm] + 0.000714625 S-Adenosyl-L-methionine [cytoplasm] + 0.280834 L-Tryptophan [cytoplasm] + 0.111063 L-Lysine [cytoplasm] + 75.4606 ATP [cytoplasm] + 0.000714625 5,6,7,8-Tetrahydrofolate [cytoplasm] + 0.0197853 DTTP [cytoplasm] + 0.126409 Phosphatidylethanolamine (dihexadecanoyl, n-C16:0) [periplasm] + 0.0303372 Phosphatidylglycerol (dihexadecanoyl, n-C16:0) [periplasm] + 0.302691 Glycogen [cytoplasm] + 0.0417704 DCTP [cytoplasm] + 0.00842653 Cardiolipin (tetrahexadecanoyl, n-C16:0) [periplasm] + 0.000282021 Cardiolipin (tetraoctadec-11-enoyl, n-C18:1) [periplasm] + 0.00423127 Phosphatidylethanolamine (dioctadec-11-enoyl, n-C18:1) [periplasm] + 1.97629e-05 Co2+ [cytoplasm] + 0.0834495 UTP [cytoplasm] + 0.154303 Potassium [cytoplasm] + 0.00530832 Fe2+ [cytoplasm] + 0.0197611 DATP [cytoplasm] + 0.00143246 Nicotinamide adenine dinucleotide phosphate [cytoplasm] + 0.169985 L-Glutamate [cytoplasm] + 0.385286 L-Isoleucine [cytoplasm] + 0.000714625 Heme O [cytoplasm] + 0.00438347 Two linked disacharide tetrapeptide murein units (uncrosslinked, middle of chain) [periplasm] + 0.0839953 L-Glutamine [cytoplasm] + 0.00101551 Phosphatidylglycerol (dioctadec-11-enoyl, n-C18:1) [periplasm] + 0.00617235 Iron (Fe3+) [cytoplasm] + 2.24322e-05 Molybdopterin cytosine dinucleotide [cytoplasm] + 0.166992 L-Alanine [cytoplasm] + 0.537977 L-Phenylalanine [cytoplasm] + 0.000714625 5,10-Methylenetetrahydrofolate [cytoplasm] + 0.000560476 Copper [cytoplasm] + 0.000176253 Undecaprenyl diphosphate [cytoplasm] + 0.0152015 KDO(2)-lipid IV(A) [extracellular] + 70.457 H2O [cytoplasm] + 0.00411464 Calcium [cytoplasm] + 0.0813022 Glycine [cytoplasm] + 9.93425e-05 Malonyl CoA [cytoplasm] + 0.00443805 Two disacharide linked murein units, tetrapeptide corsslinked tetrapeptide (A2pm->D-ala) (middle of chain) [periplasm] + 0.00411464 Chloride [cytoplasm] + 0.00802618 Phosphatidylethanolamine (dihexadec-9enoyl, n-C16:1) [periplasm] + 0.00822014 L-Histidine [cytoplasm] + 2.05534e-05 [2Fe-2S] iron-sulfur cluster [cytoplasm] + 0.000714625 Riboflavin [cytoplasm] + 0.00192628 Phosphatidylglycerol (dihexadec-9-enoyl, n-C16:1) [periplasm] + 0.00342926 Sulfate [cytoplasm] + 0.106617 Putrescine [cytoplasm] + 0.17603 GTP [cytoplasm] + 6.4092e-06 Biotin [cytoplasm] + 0.000714625 Protoheme [cytoplasm] + 0.00107354 Nicotinamide adenine dinucleotide phosphate - reduced [cytoplasm] + 0.241178 L-Valine [cytoplasm] + 0.319096 L-Proline [cytoplasm] + 5.53361e-06 Molybdate [cytoplasm] + 0.000205534 [4Fe-4S] iron-sulfur cluster [cytoplasm] + 0.000144207 Nicotinamide adenine dinucleotide - reduced [cytoplasm] + 0.00184585 Coenzyme A [cytoplasm] + 0.192098 L-Asparagine [cytoplasm] + 0.315858 L-Leucine [cytoplasm] + 0.00054824 Three disacharide linked murein units (tetrapeptide crosslinked tetrapeptide (A2pm->D-ala) & tetrapeptide corsslinked tetrapeptide (A2pm->D-ala)) (middle of chain) [periplasm] + 0.0417354 DGTP [cytoplasm] + 0.000714625 Flavin adenine dinucleotide oxidized [cytoplasm] + 0.000314051 Succinyl-CoA [cytoplasm] + 0.000535079 Cardiolipin (tetrahexadec-9-enoyl, n-C16:1) [periplasm] => 75.3772 H+ [cytoplasm] + 75.3772 ADP [cytoplasm] + 75.3741 Phosphate [cytoplasm] + 0.642056 Diphosphate [cytoplasm]

Biomass reaction E. coli biomass objective function (iML1515) - WT - with 75.37 GAM estimate: 0.000223 10-Formyltetrahydrofolate [cytoplasm] + 0.000223 Pyridoxal 5'-phosphate [cytoplasm] + 0.000605 Two disacharide linked murein units, tripeptide crosslinked tetrapeptide (A2pm->D-ala) (middle of chain) [periplasm] + 0.246506 L-Threonine [cytoplasm] + 0.000223 Adenosylcobalamin [cytoplasm] + 0.000223 Reduced glutathione [cytoplasm] + 0.000223 Thiamine diphosphate [cytoplasm] + 0.000307 Nickel [cytoplasm] + 0.000658 Manganese [cytoplasm] + 7e-06 Molybdopterin guanine dinucleotide [cytoplasm] + 0.000223 Siroheme [cytoplasm] + 0.209684 L-Serine [cytoplasm] + 0.129799 CTP [cytoplasm] + 0.000279 Acetyl-CoA [cytoplasm] + 0.28742 L-Arginine [cytoplasm] + 0.234232 L-Aspartate [cytoplasm] + 0.001345 Two linked disacharide tripeptide murein units (uncrosslinked, middle of chain) [periplasm] + 0.000223 5-Methyltetrahydrofolate [cytoplasm] + 0.001787 Nicotinamide adenine dinucleotide [cytoplasm] + 0.008253 Magnesium [cytoplasm] + 0.149336 L-Methionine [cytoplasm] + 0.012379 Ammonium [cytoplasm] + 0.000223 Chorismate [cytoplasm] + 0.000324 Zinc [cytoplasm] + 0.000223 Ubiquinol-8 [cytoplasm] + 0.133993 L-Tyrosine [cytoplasm] + 0.088988 L-Cysteine [cytoplasm] + 0.000223 S-Adenosyl-L-methionine [cytoplasm] + 0.055234 L-Tryptophan [cytoplasm] + 0.333448 L-Lysine [cytoplasm] + 75.5522 ATP [cytoplasm] + 0.000223 5,6,7,8-Tetrahydrofolate [cytoplasm] + 0.024805 DTTP [cytoplasm] + 0.044164 Phosphatidylethanolamine (dihexadecanoyl, n-C16:0) [periplasm] + 0.010599 Phosphatidylglycerol (dihexadecanoyl, n-C16:0) [periplasm] + 0.154187 Glycogen [cytoplasm] + 0.025612 DCTP [cytoplasm] + 0.002944 Cardiolipin (tetrahexadecanoyl, n-C16:0) [periplasm] + 0.00118 Cardiolipin (tetraoctadec-11-enoyl, n-C18:1) [periplasm] + 0.008151 Core oligosaccharide lipid A [extracellular] + 0.017704 Phosphatidylethanolamine (dioctadec-11-enoyl, n-C18:1) [periplasm] + 2.4e-05 Co2+ [cytoplasm] + 0.140101 UTP [cytoplasm] + 0.18569 Potassium [cytoplasm] + 0.006388 Fe2+ [cytoplasm] + 0.024805 DATP [cytoplasm] + 0.000112 Nicotinamide adenine dinucleotide phosphate [cytoplasm] + 0.255712 L-Glutamate [cytoplasm] + 0.006744 Spermidine [cytoplasm] + 0.282306 L-Isoleucine [cytoplasm] + 0.000223 Heme O [cytoplasm] + 0.005381 Two linked disacharide tetrapeptide murein units (uncrosslinked, middle of chain) [periplasm] + 0.255712 L-Glutamine [cytoplasm] + 0.004249 Phosphatidylglycerol (dioctadec-11-enoyl, n-C18:1) [periplasm] + 0.007428 Iron (Fe3+) [cytoplasm] + 7e-06 Molybdopterin cytosine dinucleotide [cytoplasm] + 0.499149 L-Alanine [cytoplasm] + 0.180021 L-Phenylalanine [cytoplasm] + 0.000223 5,10-Methylenetetrahydrofolate [cytoplasm] + 0.000223 2-Demethylmenaquinol 8 [cytoplasm] + 0.000674 Copper [cytoplasm] + 3e-06 Lipoate (protein bound) [cytoplasm] + 5.5e-05 Undecaprenyl diphosphate [cytoplasm] + 70.0288 H2O [cytoplasm] + 0.004952 Calcium [cytoplasm] + 0.595297 Glycine [cytoplasm] + 3.1e-05 Malonyl CoA [cytoplasm] + 0.005448 Two disacharide linked murein units, tetrapeptide corsslinked tetrapeptide (A2pm->D-ala) (middle of chain) [periplasm] + 0.000223 Menaquinol 8 [cytoplasm] + 0.004952 Chloride [cytoplasm] + 0.03435 Phosphatidylethanolamine (dihexadec-9enoyl, n-C16:1) [periplasm] + 0.092056 L-Histidine [cytoplasm] + 2.5e-05 [2Fe-2S] iron-sulfur cluster [cytoplasm] + 0.000223 Riboflavin [cytoplasm] + 0.008244 Phosphatidylglycerol (dihexadec-9-enoyl, n-C16:1) [periplasm] + 0.004126 Sulfate [cytoplasm] + 0.03327 Putrescine [cytoplasm] + 0.209121 GTP [cytoplasm] + 2e-06 Biotin [cytoplasm] + 0.000223 Protoheme [cytoplasm] + 0.000335 Nicotinamide adenine dinucleotide phosphate - reduced [cytoplasm] + 0.411184 L-Valine [cytoplasm] + 0.214798 L-Proline [cytoplasm] + 7e-06 Molybdate [cytoplasm] + 0.000248 [4Fe-4S] iron-sulfur cluster [cytoplasm] + 4.5e-05 Nicotinamide adenine dinucleotide - reduced [cytoplasm] + 0.000168 Coenzyme A [cytoplasm] + 0.234232 L-Asparagine [cytoplasm] + 0.437778 L-Leucine [cytoplasm] + 0.000223 Enterochelin [cytoplasm] + 0.000673 Three disacharide linked murein units (tetrapeptide crosslinked tetrapeptide (A2pm->D-ala) & tetrapeptide corsslinked tetrapeptide (A2pm->D-ala)) (middle of chain) [periplasm] + 0.025612 DGTP [cytoplasm] + 0.000223 Flavin adenine dinucleotide oxidized [cytoplasm] + 9.8e-05 Succinyl-CoA [cytoplasm] + 0.00229 Cardiolipin (tetrahexadec-9-enoyl, n-C16:1) [periplasm] => 75.3772 H+ [cytoplasm] + 75.3772 ADP [cytoplasm] + 75.3732 Phosphate [cytoplasm] + 0.749831 Diphosphate [cytoplasm]